Lactobacillus jensenii JV-V16 (Tjmoutinho/Lactobacillus): Terpenoid backbone biosynthesis
Organism: Lactobacillus jensenii
9 reactions and 8 genes.
The model file names no subsystems; reactions are grouped by the subsystem or pathway that their identifiers have in BiGG, VMH, KEGG or MetaCyc, so a group may be only a fragment of its pathway.

reaction | equation | compartment | EC | gene rule | PMID
ATP:(R)-mevalonate 5-phosphotransferase | ATP + Mevalonic acid ⇌ ADP + H+ + 5-phosphomevalonate | cytosol | 2.7.1.36 | 525329_._3_._peg_._715 or 525329_._3_._peg_._957 | -
ATP:(R)-5-phosphomevalonate phosphotransferase | ATP + H+ + 5-phosphomevalonate ⇌ ADP + 5-diphosphomevalonate | cytosol | 2.7.4.2 | 525329_._3_._peg_._713 | -
ATP:(R)-5-diphosphomevalonate carboxy-lyase (adding ATP; isopentenyl-diphosphate-forming) | ATP + 5-diphosphomevalonate → ADP + Phosphate + CO2 + Isopentenyldiphosphate | cytosol | 4.1.1.33 | 525329_._3_._peg_._714 | -
Isopentenyl-diphosphate delta3-delta2-isomerase | Isopentenyldiphosphate ⇌ DMAPP | cytosol | 5.3.3.2 | 525329_._3_._peg_._712 | -
Dimethylallyl-diphosphate:isopentenyl-diphosphate | Isopentenyldiphosphate + DMAPP → PPi + H+ + Geranyldiphosphate | cytosol | 2.5.1.1 | 525329_._3_._peg_._548 | -
Geranyl-diphosphate:isopentenyl-diphosphate geranyltrans-transferase | Isopentenyldiphosphate + Geranyldiphosphate → PPi + H+ + Farnesyldiphosphate | cytosol | 2.5.1.10 | 525329_._3_._peg_._548 or 525329_._3_._peg_._548 | -
Undecaprenyl diphosphate synthase | 8 Isopentenyldiphosphate + Farnesyldiphosphate ⇌ 8 PPi + 8 H+ + Bactoprenyl diphosphate | cytosol | 2.5.1.31 | 525329_._3_._peg_._612 | -
(2E,6E)-farnesyl-diphosphate:isopentenyl-diphosphate farnesyltranstransferase (adding 3 isopentenyl units) | 3 Isopentenyldiphosphate + Farnesyldiphosphate → 3 PPi + 3 H+ + all-trans-Hexaprenyl diphosphate | cytosol | 2.5.1.83 | - | -
(R)-Mevalonate:NAD+ oxidoreductase (CoA-acetylating) | 2 NAD + CoA + Mevalonic acid ⇌ 2 NADH + 2 H+ + HMG-CoA | cytosol | 1.1.1.88 | 525329_._3_._peg_._410 | -